Metabolism of xenobiotics by cytochrome P450 in Homo sapiens (part 3 of 4)
Subsystem of ecModel (SysBioChalmers/EnzymeConstrained_humanModels), a genome-scale metabolic model of Homo sapiens. It holds 788 reactions and 114 genes.

396. (No9)
   2.1786e-05 prot_P24462 [extracellular] + pmet_HMR_7001 [cytosol] -> (1R,2S)-naphthalene 1,2-oxide [cytosol] + H2O [cytosol] + NADP+ [cytosol]
   Genes: CYP3A7

397. (No10)
   1.177e-05 prot_P33261 [extracellular] + pmet_HMR_7001 [cytosol] -> (1R,2S)-naphthalene 1,2-oxide [cytosol] + H2O [cytosol] + NADP+ [cytosol]
   Genes: CYP2C19

398. (arm)
   H+ + NADPH + naphthalene + O2 -> pmet_HMR_7002  (cytosol)
   Genes: CYP3A43 or CYP3A5 or CYP2C18 or CYP1B1 or CYP2C9 or CYP2C8 or CYP1A1 or CYP3A4 or CYP3A7 or CYP2C19 or CYP3A7-CYP3A51P

399. (No1)
   2.1786e-05 prot_Q9HB55 [extracellular] + pmet_HMR_7002 [cytosol] -> (1S,2R)-naphthalene 1,2-oxide [cytosol] + H2O [cytosol] + NADP+ [cytosol]
   Genes: CYP3A43

400. (No1)
   (1S,2R)-naphthalene 1,2-oxide [cytosol] + H2O [cytosol] + 0.00020745 prot_P07099 [extracellular] -> 1,2-dihydronaphthalene-1,2-diol [cytosol]
   Genes: EPHX1

401. (No2)
   2.1786e-05 prot_P20815 [extracellular] + pmet_HMR_7002 [cytosol] -> (1S,2R)-naphthalene 1,2-oxide [cytosol] + H2O [cytosol] + NADP+ [cytosol]
   Genes: CYP3A5

402. (No3)
   2.1786e-05 prot_P33260 [extracellular] + pmet_HMR_7002 [cytosol] -> (1S,2R)-naphthalene 1,2-oxide [cytosol] + H2O [cytosol] + NADP+ [cytosol]
   Genes: CYP2C18

403. (No4)
   2.1786e-05 prot_Q16678 [extracellular] + pmet_HMR_7002 [cytosol] -> (1S,2R)-naphthalene 1,2-oxide [cytosol] + H2O [cytosol] + NADP+ [cytosol]
   Genes: CYP1B1

404. (No5)
   1.177e-05 prot_P11712 [extracellular] + pmet_HMR_7002 [cytosol] -> (1S,2R)-naphthalene 1,2-oxide [cytosol] + H2O [cytosol] + NADP+ [cytosol]
   Genes: CYP2C9

405. (No6)
   2.1786e-05 prot_P10632 [extracellular] + pmet_HMR_7002 [cytosol] -> (1S,2R)-naphthalene 1,2-oxide [cytosol] + H2O [cytosol] + NADP+ [cytosol]
   Genes: CYP2C8

406. (No7)
   2.1786e-05 prot_P04798 [extracellular] + pmet_HMR_7002 [cytosol] -> (1S,2R)-naphthalene 1,2-oxide [cytosol] + H2O [cytosol] + NADP+ [cytosol]
   Genes: CYP1A1

407. (No8)
   2.1786e-05 prot_P08684 [extracellular] + pmet_HMR_7002 [cytosol] -> (1S,2R)-naphthalene 1,2-oxide [cytosol] + H2O [cytosol] + NADP+ [cytosol]
   Genes: CYP3A4

408. (No9)
   2.1786e-05 prot_P24462 [extracellular] + pmet_HMR_7002 [cytosol] -> (1S,2R)-naphthalene 1,2-oxide [cytosol] + H2O [cytosol] + NADP+ [cytosol]
   Genes: CYP3A7

409. (No10)
   1.177e-05 prot_P33261 [extracellular] + pmet_HMR_7002 [cytosol] -> (1S,2R)-naphthalene 1,2-oxide [cytosol] + H2O [cytosol] + NADP+ [cytosol]
   Genes: CYP2C19

410. (arm)
   aflatoxin B1 + H+ + NADPH + O2 -> pmet_HMR_7017  (cytosol)
   Genes: CYP3A43 or CYP3A5 or CYP2C18 or CYP1B1 or CYP2C9 or CYP2C8 or CYP1A1 or CYP3A4 or CYP3A7 or CYP2C19

411. (No1)
   2.1786e-05 prot_Q9HB55 [extracellular] + pmet_HMR_7017 [cytosol] -> aflatoxin Q1 [cytosol] + H2O [cytosol] + NADP+ [cytosol]
   Genes: CYP3A43

412. (No2)
   2.1786e-05 prot_P20815 [extracellular] + pmet_HMR_7017 [cytosol] -> aflatoxin Q1 [cytosol] + H2O [cytosol] + NADP+ [cytosol]
   Genes: CYP3A5

413. (No3)
   2.1786e-05 prot_P33260 [extracellular] + pmet_HMR_7017 [cytosol] -> aflatoxin Q1 [cytosol] + H2O [cytosol] + NADP+ [cytosol]
   Genes: CYP2C18

414. (No4)
   2.1786e-05 prot_Q16678 [extracellular] + pmet_HMR_7017 [cytosol] -> aflatoxin Q1 [cytosol] + H2O [cytosol] + NADP+ [cytosol]
   Genes: CYP1B1

415. (No5)
   1.177e-05 prot_P11712 [extracellular] + pmet_HMR_7017 [cytosol] -> aflatoxin Q1 [cytosol] + H2O [cytosol] + NADP+ [cytosol]
   Genes: CYP2C9

416. (No6)
   2.1786e-05 prot_P10632 [extracellular] + pmet_HMR_7017 [cytosol] -> aflatoxin Q1 [cytosol] + H2O [cytosol] + NADP+ [cytosol]
   Genes: CYP2C8

417. (No7)
   2.1786e-05 prot_P04798 [extracellular] + pmet_HMR_7017 [cytosol] -> aflatoxin Q1 [cytosol] + H2O [cytosol] + NADP+ [cytosol]
   Genes: CYP1A1

418. (No8)
   2.1786e-05 prot_P08684 [extracellular] + pmet_HMR_7017 [cytosol] -> aflatoxin Q1 [cytosol] + H2O [cytosol] + NADP+ [cytosol]
   Genes: CYP3A4

419. (No9)
   2.1786e-05 prot_P24462 [extracellular] + pmet_HMR_7017 [cytosol] -> aflatoxin Q1 [cytosol] + H2O [cytosol] + NADP+ [cytosol]
   Genes: CYP3A7

420. (No10)
   1.177e-05 prot_P33261 [extracellular] + pmet_HMR_7017 [cytosol] -> aflatoxin Q1 [cytosol] + H2O [cytosol] + NADP+ [cytosol]
   Genes: CYP2C19

421. (No1)
   aflatoxin B1 [cytosol] + H+ [cytosol] + NADPH [cytosol] + O2 [cytosol] + 2.1786e-05 prot_P05177 [extracellular] -> aflatoxin M1 [cytosol] + H2O [cytosol] + NADP+ [cytosol]
   Genes: CYP1A2

422. (arm)
   aflatoxin M1 + H+ + NADPH + O2 -> pmet_HMR_7019  (cytosol)
   Genes: CYP3A43 or CYP3A5 or CYP2C18 or CYP1B1 or CYP2C9 or CYP2C8 or CYP1A1 or CYP3A4 or CYP3A7 or CYP2C19

423. (No1)
   2.1786e-05 prot_Q9HB55 [extracellular] + pmet_HMR_7019 [cytosol] -> aflatoxin M1-8,9-epoxide [cytosol] + H2O [cytosol] + NADP+ [cytosol]
   Genes: CYP3A43

424. (reversible) (arm)
   aflatoxin M1-8,9-epoxide + H2O + NADP+ -> pmet_HMR_7019_REV  (cytosol)
   Genes: CYP3A43 or CYP3A5 or CYP2C18 or CYP1B1 or CYP2C9 or CYP2C8 or CYP1A1 or CYP3A4 or CYP3A7 or CYP2C19

425. (reversible) (No1)
   2.2694e-06 prot_Q9HB55 [extracellular] + pmet_HMR_7019_REV [cytosol] -> aflatoxin M1 [cytosol] + H+ [cytosol] + NADPH [cytosol] + O2 [cytosol]
   Genes: CYP3A43

426. (reversible) (No2)
   2.2694e-06 prot_P20815 [extracellular] + pmet_HMR_7019_REV [cytosol] -> aflatoxin M1 [cytosol] + H+ [cytosol] + NADPH [cytosol] + O2 [cytosol]
   Genes: CYP3A5

427. (reversible) (No3)
   2.2694e-06 prot_P33260 [extracellular] + pmet_HMR_7019_REV [cytosol] -> aflatoxin M1 [cytosol] + H+ [cytosol] + NADPH [cytosol] + O2 [cytosol]
   Genes: CYP2C18

428. (reversible) (No4)
   2.2694e-06 prot_Q16678 [extracellular] + pmet_HMR_7019_REV [cytosol] -> aflatoxin M1 [cytosol] + H+ [cytosol] + NADPH [cytosol] + O2 [cytosol]
   Genes: CYP1B1

429. (reversible) (No5)
   6.5669e-06 prot_P11712 [extracellular] + pmet_HMR_7019_REV [cytosol] -> aflatoxin M1 [cytosol] + H+ [cytosol] + NADPH [cytosol] + O2 [cytosol]
   Genes: CYP2C9

430. (reversible) (No6)
   2.2694e-06 prot_P10632 [extracellular] + pmet_HMR_7019_REV [cytosol] -> aflatoxin M1 [cytosol] + H+ [cytosol] + NADPH [cytosol] + O2 [cytosol]
   Genes: CYP2C8

431. (reversible) (No7)
   2.2694e-06 prot_P04798 [extracellular] + pmet_HMR_7019_REV [cytosol] -> aflatoxin M1 [cytosol] + H+ [cytosol] + NADPH [cytosol] + O2 [cytosol]
   Genes: CYP1A1

432. (reversible) (No8)
   6.5669e-06 prot_P08684 [extracellular] + pmet_HMR_7019_REV [cytosol] -> aflatoxin M1 [cytosol] + H+ [cytosol] + NADPH [cytosol] + O2 [cytosol]
   Genes: CYP3A4

433. (reversible) (No9)
   2.2694e-06 prot_P24462 [extracellular] + pmet_HMR_7019_REV [cytosol] -> aflatoxin M1 [cytosol] + H+ [cytosol] + NADPH [cytosol] + O2 [cytosol]
   Genes: CYP3A7

434. (reversible) (No10)
   6.5669e-06 prot_P33261 [extracellular] + pmet_HMR_7019_REV [cytosol] -> aflatoxin M1 [cytosol] + H+ [cytosol] + NADPH [cytosol] + O2 [cytosol]
   Genes: CYP2C19

435. (No2)
   2.1786e-05 prot_P20815 [extracellular] + pmet_HMR_7019 [cytosol] -> aflatoxin M1-8,9-epoxide [cytosol] + H2O [cytosol] + NADP+ [cytosol]
   Genes: CYP3A5

436. (No3)
   2.1786e-05 prot_P33260 [extracellular] + pmet_HMR_7019 [cytosol] -> aflatoxin M1-8,9-epoxide [cytosol] + H2O [cytosol] + NADP+ [cytosol]
   Genes: CYP2C18

437. (No4)
   2.1786e-05 prot_Q16678 [extracellular] + pmet_HMR_7019 [cytosol] -> aflatoxin M1-8,9-epoxide [cytosol] + H2O [cytosol] + NADP+ [cytosol]
   Genes: CYP1B1

438. (No5)
   1.177e-05 prot_P11712 [extracellular] + pmet_HMR_7019 [cytosol] -> aflatoxin M1-8,9-epoxide [cytosol] + H2O [cytosol] + NADP+ [cytosol]
   Genes: CYP2C9

439. (No6)
   2.1786e-05 prot_P10632 [extracellular] + pmet_HMR_7019 [cytosol] -> aflatoxin M1-8,9-epoxide [cytosol] + H2O [cytosol] + NADP+ [cytosol]
   Genes: CYP2C8

440. (No7)
   2.1786e-05 prot_P04798 [extracellular] + pmet_HMR_7019 [cytosol] -> aflatoxin M1-8,9-epoxide [cytosol] + H2O [cytosol] + NADP+ [cytosol]
   Genes: CYP1A1

441. (No8)
   2.1786e-05 prot_P08684 [extracellular] + pmet_HMR_7019 [cytosol] -> aflatoxin M1-8,9-epoxide [cytosol] + H2O [cytosol] + NADP+ [cytosol]
   Genes: CYP3A4

442. (No9)
   2.1786e-05 prot_P24462 [extracellular] + pmet_HMR_7019 [cytosol] -> aflatoxin M1-8,9-epoxide [cytosol] + H2O [cytosol] + NADP+ [cytosol]
   Genes: CYP3A7

443. (No10)
   1.177e-05 prot_P33261 [extracellular] + pmet_HMR_7019 [cytosol] -> aflatoxin M1-8,9-epoxide [cytosol] + H2O [cytosol] + NADP+ [cytosol]
   Genes: CYP2C19

444. (No1)
   aflatoxin B1 [cytosol] + H+ [cytosol] + NADPH [cytosol] + O2 [cytosol] + 2.1786e-05 prot_P05177 [extracellular] -> aflatoxin B1-endo-8,9-epoxide [cytosol] + H2O [cytosol] + NADP+ [cytosol]
   Genes: CYP1A2

445. (arm)
   aflatoxin B1 + H+ + NADPH + O2 -> pmet_HMR_7021  (cytosol)
   Genes: CYP3A43 or CYP3A5 or CYP2C18 or CYP1B1 or CYP2C9 or CYP2C8 or CYP1A1 or CYP3A4 or CYP3A7 or CYP2C19 or CYP3A7-CYP3A51P

446. (No1)
   2.1786e-05 prot_Q9HB55 [extracellular] + pmet_HMR_7021 [cytosol] -> aflatoxin B1-exo-8,9-epoxide [cytosol] + H2O [cytosol] + NADP+ [cytosol]
   Genes: CYP3A43

447. (No1)
   aflatoxin B1-exo-8,9-epoxide [cytosol] + H2O [cytosol] + 0.00020745 prot_P07099 [extracellular] -> aflatoxin B1 diol [cytosol]
   Genes: EPHX1

448. HMR_7024
   aflatoxin B1 diol -> aflatoxin B1 dialdehyde  (cytosol)

449. (arm)
   aflatoxin B1 dialdehyde -> pmet_HMR_7025  (cytosol)
   Genes: AKR7A2 or AKR7A3

450. (No1)
   3.858e-09 prot_O43488 [extracellular] + pmet_HMR_7025 [cytosol] -> 1,2,3,4-tetrahydro-alpha,7-dihydroxy-beta-(hydroxymethyl)-9-methoxy-3,4-dioxocyclopenta[c][1]benzopyran-6-propanal [cytosol]
   Genes: AKR7A2

451. (arm)
   1,2,3,4-tetrahydro-alpha,7-dihydroxy-beta-(hydroxymethyl)-9-methoxy-3,4-dioxocyclopenta[c][1]benzopyran-6-propanal -> pmet_HMR_7026  (cytosol)
   Genes: AKR7A2 or AKR7A3

452. (No1)
   3.858e-09 prot_O43488 [extracellular] + pmet_HMR_7026 [cytosol] -> 6-[2,3-dihydroxy-1-(hydroxymethyl)propyl]-1,2-dihydro-7-hydroxy-9-methoxy-cyclopenta[c][1]benzopyran-3,4-dione [cytosol]
   Genes: AKR7A2

453. (No2)
   3.858e-09 prot_O95154 [extracellular] + pmet_HMR_7026 [cytosol] -> 6-[2,3-dihydroxy-1-(hydroxymethyl)propyl]-1,2-dihydro-7-hydroxy-9-methoxy-cyclopenta[c][1]benzopyran-3,4-dione [cytosol]
   Genes: AKR7A3

454. (No2)
   pmet_HMR_7025 [cytosol] + 3.858e-09 prot_O95154 [extracellular] -> 1,2,3,4-tetrahydro-alpha,7-dihydroxy-beta-(hydroxymethyl)-9-methoxy-3,4-dioxocyclopenta[c][1]benzopyran-6-propanal [cytosol]
   Genes: AKR7A3

455. (arm)
   aflatoxin B1 dialdehyde -> pmet_HMR_7027  (cytosol)
   Genes: AKR7A2 or AKR7A3

456. (No1)
   3.858e-09 prot_O43488 [extracellular] + pmet_HMR_7027 [cytosol] -> alpha-(1,2-dihydroxyethyl)-1,2,3,4-tetrahydro-7-hydroxy-9-methoxy-3,4-dioxocyclopenta[c][1]benzopyran-6-acetaldehyde [cytosol]
   Genes: AKR7A2

457. (arm)
   alpha-(1,2-dihydroxyethyl)-1,2,3,4-tetrahydro-7-hydroxy-9-methoxy-3,4-dioxocyclopenta[c][1]benzopyran-6-acetaldehyde -> pmet_HMR_7028  (cytosol)
   Genes: AKR7A2 or AKR7A3

458. (No1)
   3.858e-09 prot_O43488 [extracellular] + pmet_HMR_7028 [cytosol] -> 6-[2,3-dihydroxy-1-(hydroxymethyl)propyl]-1,2-dihydro-7-hydroxy-9-methoxy-cyclopenta[c][1]benzopyran-3,4-dione [cytosol]
   Genes: AKR7A2

459. (No2)
   3.858e-09 prot_O95154 [extracellular] + pmet_HMR_7028 [cytosol] -> 6-[2,3-dihydroxy-1-(hydroxymethyl)propyl]-1,2-dihydro-7-hydroxy-9-methoxy-cyclopenta[c][1]benzopyran-3,4-dione [cytosol]
   Genes: AKR7A3

460. (No2)
   3.858e-09 prot_O95154 [extracellular] + pmet_HMR_7027 [cytosol] -> alpha-(1,2-dihydroxyethyl)-1,2,3,4-tetrahydro-7-hydroxy-9-methoxy-3,4-dioxocyclopenta[c][1]benzopyran-6-acetaldehyde [cytosol]
   Genes: AKR7A3

461. (No2)
   2.1786e-05 prot_P20815 [extracellular] + pmet_HMR_7021 [cytosol] -> aflatoxin B1-exo-8,9-epoxide [cytosol] + H2O [cytosol] + NADP+ [cytosol]
   Genes: CYP3A5

462. (No3)
   2.1786e-05 prot_P33260 [extracellular] + pmet_HMR_7021 [cytosol] -> aflatoxin B1-exo-8,9-epoxide [cytosol] + H2O [cytosol] + NADP+ [cytosol]
   Genes: CYP2C18

463. (No4)
   2.1786e-05 prot_Q16678 [extracellular] + pmet_HMR_7021 [cytosol] -> aflatoxin B1-exo-8,9-epoxide [cytosol] + H2O [cytosol] + NADP+ [cytosol]
   Genes: CYP1B1

464. (No5)
   1.177e-05 prot_P11712 [extracellular] + pmet_HMR_7021 [cytosol] -> aflatoxin B1-exo-8,9-epoxide [cytosol] + H2O [cytosol] + NADP+ [cytosol]
   Genes: CYP2C9

465. (No6)
   2.1786e-05 prot_P10632 [extracellular] + pmet_HMR_7021 [cytosol] -> aflatoxin B1-exo-8,9-epoxide [cytosol] + H2O [cytosol] + NADP+ [cytosol]
   Genes: CYP2C8

466. (No7)
   2.1786e-05 prot_P04798 [extracellular] + pmet_HMR_7021 [cytosol] -> aflatoxin B1-exo-8,9-epoxide [cytosol] + H2O [cytosol] + NADP+ [cytosol]
   Genes: CYP1A1

467. (No8)
   2.1786e-05 prot_P08684 [extracellular] + pmet_HMR_7021 [cytosol] -> aflatoxin B1-exo-8,9-epoxide [cytosol] + H2O [cytosol] + NADP+ [cytosol]
   Genes: CYP3A4

468. (No9)
   2.1786e-05 prot_P24462 [extracellular] + pmet_HMR_7021 [cytosol] -> aflatoxin B1-exo-8,9-epoxide [cytosol] + H2O [cytosol] + NADP+ [cytosol]
   Genes: CYP3A7

469. (No10)
   1.177e-05 prot_P33261 [extracellular] + pmet_HMR_7021 [cytosol] -> aflatoxin B1-exo-8,9-epoxide [cytosol] + H2O [cytosol] + NADP+ [cytosol]
   Genes: CYP2C19

470. (arm)
   H+ + NADPH + O2 + trichloroethene -> pmet_HMR_7030  (cytosol)
   Genes: CYP3A43 or CYP3A5 or CYP2C18 or CYP1B1 or CYP2C9 or CYP2C8 or CYP1A1 or CYP3A4 or CYP3A7 or CYP2C19 or CYP3A7-CYP3A51P

471. (No1)
   2.1786e-05 prot_Q9HB55 [extracellular] + pmet_HMR_7030 [cytosol] -> H2O [cytosol] + NADP+ [cytosol] + TAG epoxide [cytosol]
   Genes: CYP3A43

472. (No2)
   2.1786e-05 prot_P20815 [extracellular] + pmet_HMR_7030 [cytosol] -> H2O [cytosol] + NADP+ [cytosol] + TAG epoxide [cytosol]
   Genes: CYP3A5

473. (No3)
   2.1786e-05 prot_P33260 [extracellular] + pmet_HMR_7030 [cytosol] -> H2O [cytosol] + NADP+ [cytosol] + TAG epoxide [cytosol]
   Genes: CYP2C18

474. (No4)
   2.1786e-05 prot_Q16678 [extracellular] + pmet_HMR_7030 [cytosol] -> H2O [cytosol] + NADP+ [cytosol] + TAG epoxide [cytosol]
   Genes: CYP1B1

475. (No5)
   1.177e-05 prot_P11712 [extracellular] + pmet_HMR_7030 [cytosol] -> H2O [cytosol] + NADP+ [cytosol] + TAG epoxide [cytosol]
   Genes: CYP2C9

476. (No6)
   2.1786e-05 prot_P10632 [extracellular] + pmet_HMR_7030 [cytosol] -> H2O [cytosol] + NADP+ [cytosol] + TAG epoxide [cytosol]
   Genes: CYP2C8

477. (No7)
   2.1786e-05 prot_P04798 [extracellular] + pmet_HMR_7030 [cytosol] -> H2O [cytosol] + NADP+ [cytosol] + TAG epoxide [cytosol]
   Genes: CYP1A1

478. (No8)
   2.1786e-05 prot_P08684 [extracellular] + pmet_HMR_7030 [cytosol] -> H2O [cytosol] + NADP+ [cytosol] + TAG epoxide [cytosol]
   Genes: CYP3A4

479. (No9)
   2.1786e-05 prot_P24462 [extracellular] + pmet_HMR_7030 [cytosol] -> H2O [cytosol] + NADP+ [cytosol] + TAG epoxide [cytosol]
   Genes: CYP3A7

480. (No10)
   1.177e-05 prot_P33261 [extracellular] + pmet_HMR_7030 [cytosol] -> H2O [cytosol] + NADP+ [cytosol] + TAG epoxide [cytosol]
   Genes: CYP2C19

481. (arm)
   H+ + NADPH + O2 + trichloroethene -> pmet_HMR_7033  (cytosol)
   Genes: CYP3A43 or CYP3A5 or CYP2C18 or CYP1B1 or CYP2C9 or CYP2C8 or CYP1A1 or CYP3A4 or CYP3A7 or CYP2C19 or CYP3A7-CYP3A51P

482. (No1)
   2.1786e-05 prot_Q9HB55 [extracellular] + pmet_HMR_7033 [cytosol] -> chloral [cytosol] + H2O [cytosol] + NADP+ [cytosol]
   Genes: CYP3A43

483. HMR_7034
   chloral + H2O -> chloral hydrate  (cytosol)

484. (arm)
   chloral hydrate + NAD+ -> pmet_HMR_7035  (cytosol)
   Genes: ALDH3B1 or ALDH3A1 or ALDH3B2 or ALDH1A3

485. (No1)
   6.132e-06 prot_P43353 [extracellular] + pmet_HMR_7035 [cytosol] -> 2 H+ [cytosol] + NADH [cytosol] + trichloroacetate [cytosol]
   Genes: ALDH3B1

486. (No2)
   6.132e-06 prot_P30838 [extracellular] + pmet_HMR_7035 [cytosol] -> 2 H+ [cytosol] + NADH [cytosol] + trichloroacetate [cytosol]
   Genes: ALDH3A1

487. (No3)
   6.132e-06 prot_P48448 [extracellular] + pmet_HMR_7035 [cytosol] -> 2 H+ [cytosol] + NADH [cytosol] + trichloroacetate [cytosol]
   Genes: ALDH3B2

488. (No4)
   6.132e-06 prot_P47895 [extracellular] + pmet_HMR_7035 [cytosol] -> 2 H+ [cytosol] + NADH [cytosol] + trichloroacetate [cytosol]
   Genes: ALDH1A3

489. (arm)
   chloral hydrate + H+ + NADH -> pmet_HMR_7038  (cytosol)
   Genes: ADHFE1 or ADH6 or ADH1A or ADH7 or ADH1B or ADH5 or ADH4 or ADH1C

490. (No1)
   0.0064977 prot_Q8IWW8 [extracellular] + pmet_HMR_7038 [cytosol] -> H2O [cytosol] + NAD+ [cytosol] + trichloroethanol [cytosol]
   Genes: ADHFE1

491. (arm)
   H+ + 2 NADPH + 2 O2 + trichloroethanol -> pmet_HMR_7036  (cytosol)
   Genes: CYP3A43 or CYP3A5 or CYP2C18 or CYP1B1 or CYP2C9 or CYP2C8 or CYP1A1 or CYP3A4 or CYP3A7 or CYP2C19 or CYP3A7-CYP3A51P

492. (No1)
   4.3573e-05 prot_Q9HB55 [extracellular] + pmet_HMR_7036 [cytosol] -> 3 H2O [cytosol] + 2 NADP+ [cytosol] + trichloroacetate [cytosol]
   Genes: CYP3A43

493. (No2)
   4.3573e-05 prot_P20815 [extracellular] + pmet_HMR_7036 [cytosol] -> 3 H2O [cytosol] + 2 NADP+ [cytosol] + trichloroacetate [cytosol]
   Genes: CYP3A5

494. (No3)
   4.3573e-05 prot_P33260 [extracellular] + pmet_HMR_7036 [cytosol] -> 3 H2O [cytosol] + 2 NADP+ [cytosol] + trichloroacetate [cytosol]
   Genes: CYP2C18

495. (No4)
   4.3573e-05 prot_Q16678 [extracellular] + pmet_HMR_7036 [cytosol] -> 3 H2O [cytosol] + 2 NADP+ [cytosol] + trichloroacetate [cytosol]
   Genes: CYP1B1

496. (No5)
   2.354e-05 prot_P11712 [extracellular] + pmet_HMR_7036 [cytosol] -> 3 H2O [cytosol] + 2 NADP+ [cytosol] + trichloroacetate [cytosol]
   Genes: CYP2C9

497. (No6)
   4.3573e-05 prot_P10632 [extracellular] + pmet_HMR_7036 [cytosol] -> 3 H2O [cytosol] + 2 NADP+ [cytosol] + trichloroacetate [cytosol]
   Genes: CYP2C8

498. (No7)
   4.3573e-05 prot_P04798 [extracellular] + pmet_HMR_7036 [cytosol] -> 3 H2O [cytosol] + 2 NADP+ [cytosol] + trichloroacetate [cytosol]
   Genes: CYP1A1

499. (No8)
   4.3573e-05 prot_P08684 [extracellular] + pmet_HMR_7036 [cytosol] -> 3 H2O [cytosol] + 2 NADP+ [cytosol] + trichloroacetate [cytosol]
   Genes: CYP3A4

500. (No9)
   4.3573e-05 prot_P24462 [extracellular] + pmet_HMR_7036 [cytosol] -> 3 H2O [cytosol] + 2 NADP+ [cytosol] + trichloroacetate [cytosol]
   Genes: CYP3A7

501. (No10)
   2.354e-05 prot_P33261 [extracellular] + pmet_HMR_7036 [cytosol] -> 3 H2O [cytosol] + 2 NADP+ [cytosol] + trichloroacetate [cytosol]
   Genes: CYP2C19

502. (arm)
   trichloroethanol + UDP-glucuronate -> pmet_HMR_7039  (cytosol)
   Genes: UGT2B10 or UGT2A3 or UGT2B28 or UGT3A1 or UGT2B4 or UGT1A6 or UGT3A2 or UGT2B7 or UGT2A1 or UGT2B15 or UGT2B17 or UGT2B11 or UGT1A5 or UGT1A9 or UGT1A1 or ENSG00000242366 or UGT1A10 or UGT1A3 or UGT1A7 or UGT1A4 or ENSG00000275190 or ENSG00000277132 or ENSG00000278216

503. (No1)
   1.9399e-07 prot_P36537 [extracellular] + pmet_HMR_7039 [cytosol] -> H+ [cytosol] + trichloroethanol glucuronide [cytosol] + UDP [cytosol]
   Genes: UGT2B10

504. (No2)
   1.9399e-07 prot_Q6UWM9 [extracellular] + pmet_HMR_7039 [cytosol] -> H+ [cytosol] + trichloroethanol glucuronide [cytosol] + UDP [cytosol]
   Genes: UGT2A3

505. (No3)
   1.9399e-07 prot_Q9BY64 [extracellular] + pmet_HMR_7039 [cytosol] -> H+ [cytosol] + trichloroethanol glucuronide [cytosol] + UDP [cytosol]
   Genes: UGT2B28

506. (No4)
   1.9399e-07 prot_Q6NUS8 [extracellular] + pmet_HMR_7039 [cytosol] -> H+ [cytosol] + trichloroethanol glucuronide [cytosol] + UDP [cytosol]
   Genes: UGT3A1

507. (No5)
   1.9399e-07 prot_P06133 [extracellular] + pmet_HMR_7039 [cytosol] -> H+ [cytosol] + trichloroethanol glucuronide [cytosol] + UDP [cytosol]
   Genes: UGT2B4

508. (No6)
   1.9399e-07 prot_P19224 [extracellular] + pmet_HMR_7039 [cytosol] -> H+ [cytosol] + trichloroethanol glucuronide [cytosol] + UDP [cytosol]
   Genes: UGT1A6

509. (No7)
   1.9399e-07 prot_Q3SY77 [extracellular] + pmet_HMR_7039 [cytosol] -> H+ [cytosol] + trichloroethanol glucuronide [cytosol] + UDP [cytosol]
   Genes: UGT3A2

510. (No8)
   1.9399e-07 prot_P16662 [extracellular] + pmet_HMR_7039 [cytosol] -> H+ [cytosol] + trichloroethanol glucuronide [cytosol] + UDP [cytosol]
   Genes: UGT2B7

511. (No9)
   1.9399e-07 prot_Q9Y4X1 [extracellular] + pmet_HMR_7039 [cytosol] -> H+ [cytosol] + trichloroethanol glucuronide [cytosol] + UDP [cytosol]
   Genes: UGT2A1

512. (No10)
   1.9399e-07 prot_P54855 [extracellular] + pmet_HMR_7039 [cytosol] -> H+ [cytosol] + trichloroethanol glucuronide [cytosol] + UDP [cytosol]
   Genes: UGT2B15

513. (No11)
   1.9399e-07 prot_O75795 [extracellular] + pmet_HMR_7039 [cytosol] -> H+ [cytosol] + trichloroethanol glucuronide [cytosol] + UDP [cytosol]
   Genes: UGT2B17

514. (No12)
   1.9399e-07 prot_O75310 [extracellular] + pmet_HMR_7039 [cytosol] -> H+ [cytosol] + trichloroethanol glucuronide [cytosol] + UDP [cytosol]
   Genes: UGT2B11

515. (No13)
   1.9399e-07 prot_P35504 [extracellular] + pmet_HMR_7039 [cytosol] -> H+ [cytosol] + trichloroethanol glucuronide [cytosol] + UDP [cytosol]
   Genes: UGT1A5

516. (No14)
   1.9399e-07 prot_O60656 [extracellular] + pmet_HMR_7039 [cytosol] -> H+ [cytosol] + trichloroethanol glucuronide [cytosol] + UDP [cytosol]
   Genes: UGT1A9

517. (No15)
   1.9399e-07 prot_P22309 [extracellular] + pmet_HMR_7039 [cytosol] -> H+ [cytosol] + trichloroethanol glucuronide [cytosol] + UDP [cytosol]
   Genes: UGT1A1

518. (No16)
   1.9399e-07 prot_Q9HAW9 [extracellular] + pmet_HMR_7039 [cytosol] -> H+ [cytosol] + trichloroethanol glucuronide [cytosol] + UDP [cytosol]
   Genes: ENSG00000242366

519. (No17)
   1.9399e-07 prot_Q9HAW8 [extracellular] + pmet_HMR_7039 [cytosol] -> H+ [cytosol] + trichloroethanol glucuronide [cytosol] + UDP [cytosol]
   Genes: UGT1A10

520. (No18)
   1.9399e-07 prot_P35503 [extracellular] + pmet_HMR_7039 [cytosol] -> H+ [cytosol] + trichloroethanol glucuronide [cytosol] + UDP [cytosol]
   Genes: UGT1A3

521. (No19)
   1.9399e-07 prot_Q9HAW7 [extracellular] + pmet_HMR_7039 [cytosol] -> H+ [cytosol] + trichloroethanol glucuronide [cytosol] + UDP [cytosol]
   Genes: UGT1A7

522. (No20)
   1.9399e-07 prot_P22310 [extracellular] + pmet_HMR_7039 [cytosol] -> H+ [cytosol] + trichloroethanol glucuronide [cytosol] + UDP [cytosol]
   Genes: UGT1A4

523. (No2)
   3.1281e-05 prot_P28332 [extracellular] + pmet_HMR_7038 [cytosol] -> H2O [cytosol] + NAD+ [cytosol] + trichloroethanol [cytosol]
   Genes: ADH6

524. (No3)
   3.1281e-05 prot_P07327 [extracellular] + pmet_HMR_7038 [cytosol] -> H2O [cytosol] + NAD+ [cytosol] + trichloroethanol [cytosol]
   Genes: ADH1A

525. (No4)
   3.1281e-05 prot_P40394 [extracellular] + pmet_HMR_7038 [cytosol] -> H2O [cytosol] + NAD+ [cytosol] + trichloroethanol [cytosol]
   Genes: ADH7

526. (No5)
   3.1281e-05 prot_P00325 [extracellular] + pmet_HMR_7038 [cytosol] -> H2O [cytosol] + NAD+ [cytosol] + trichloroethanol [cytosol]
   Genes: ADH1B

527. (No6)
   5.4466e-07 prot_P11766 [extracellular] + pmet_HMR_7038 [cytosol] -> H2O [cytosol] + NAD+ [cytosol] + trichloroethanol [cytosol]
   Genes: ADH5

528. (No7)
   3.1281e-05 prot_P08319 [extracellular] + pmet_HMR_7038 [cytosol] -> H2O [cytosol] + NAD+ [cytosol] + trichloroethanol [cytosol]
   Genes: ADH4

529. (No8)
   3.1281e-05 prot_P00326 [extracellular] + pmet_HMR_7038 [cytosol] -> H2O [cytosol] + NAD+ [cytosol] + trichloroethanol [cytosol]
   Genes: ADH1C

530. (No2)
   2.1786e-05 prot_P20815 [extracellular] + pmet_HMR_7033 [cytosol] -> chloral [cytosol] + H2O [cytosol] + NADP+ [cytosol]
   Genes: CYP3A5

531. (No3)
   2.1786e-05 prot_P33260 [extracellular] + pmet_HMR_7033 [cytosol] -> chloral [cytosol] + H2O [cytosol] + NADP+ [cytosol]
   Genes: CYP2C18

532. (No4)
   2.1786e-05 prot_Q16678 [extracellular] + pmet_HMR_7033 [cytosol] -> chloral [cytosol] + H2O [cytosol] + NADP+ [cytosol]
   Genes: CYP1B1

533. (No5)
   1.177e-05 prot_P11712 [extracellular] + pmet_HMR_7033 [cytosol] -> chloral [cytosol] + H2O [cytosol] + NADP+ [cytosol]
   Genes: CYP2C9

534. (No6)
   2.1786e-05 prot_P10632 [extracellular] + pmet_HMR_7033 [cytosol] -> chloral [cytosol] + H2O [cytosol] + NADP+ [cytosol]
   Genes: CYP2C8

535. (No7)
   2.1786e-05 prot_P04798 [extracellular] + pmet_HMR_7033 [cytosol] -> chloral [cytosol] + H2O [cytosol] + NADP+ [cytosol]
   Genes: CYP1A1

536. (No8)
   2.1786e-05 prot_P08684 [extracellular] + pmet_HMR_7033 [cytosol] -> chloral [cytosol] + H2O [cytosol] + NADP+ [cytosol]
   Genes: CYP3A4

537. (No9)
   2.1786e-05 prot_P24462 [extracellular] + pmet_HMR_7033 [cytosol] -> chloral [cytosol] + H2O [cytosol] + NADP+ [cytosol]
   Genes: CYP3A7

538. (No10)
   1.177e-05 prot_P33261 [extracellular] + pmet_HMR_7033 [cytosol] -> chloral [cytosol] + H2O [cytosol] + NADP+ [cytosol]
   Genes: CYP2C19

539. (No1)
   7,12-dimethylbenz[a]anthracene [cytosol] + H+ [cytosol] + NADPH [cytosol] + O2 [cytosol] + 2.1786e-05 prot_Q16678 [extracellular] -> 1a,11b-dihydro-4,9-dimethylbenz[a]anthra[3,4-b]oxirene [cytosol] + H2O [cytosol] + NADP+ [cytosol]
   Genes: CYP1B1

540. (No1)
   1a,11b-dihydro-4,9-dimethylbenz[a]anthra[3,4-b]oxirene [cytosol] + H2O [cytosol] + 0.00020745 prot_P07099 [extracellular] -> trans-3,4-dihydro-3,4-dihydroxy-7,12-dimethylbenz[a]anthracene [cytosol]
   Genes: EPHX1

541. (arm)
   H+ + NADPH + O2 + trans-3,4-dihydro-3,4-dihydroxy-7,12-dimethylbenz[a]anthracene -> pmet_HMR_7056  (cytosol)
   Genes: CYP3A43 or CYP3A5 or CYP2C18 or CYP1B1 or CYP2C9 or CYP2C8 or CYP1A1 or CYP3A4 or CYP3A7 or CYP2C19 or CYP3A7-CYP3A51P

542. (No1)
   2.1786e-05 prot_Q9HB55 [extracellular] + pmet_HMR_7056 [cytosol] -> (1aalpha,2beta,3alpha,11calpha)-1a,2,3,11c-tetrahydro-6,11-dimethylbenzo[6,7]phenanthro[3,4-b]oxirene-2,3-diol [cytosol] + H2O [cytosol] + NADP+ [cytosol]
   Genes: CYP3A43

543. (No2)
   2.1786e-05 prot_P20815 [extracellular] + pmet_HMR_7056 [cytosol] -> (1aalpha,2beta,3alpha,11calpha)-1a,2,3,11c-tetrahydro-6,11-dimethylbenzo[6,7]phenanthro[3,4-b]oxirene-2,3-diol [cytosol] + H2O [cytosol] + NADP+ [cytosol]
   Genes: CYP3A5

544. (No3)
   2.1786e-05 prot_P33260 [extracellular] + pmet_HMR_7056 [cytosol] -> (1aalpha,2beta,3alpha,11calpha)-1a,2,3,11c-tetrahydro-6,11-dimethylbenzo[6,7]phenanthro[3,4-b]oxirene-2,3-diol [cytosol] + H2O [cytosol] + NADP+ [cytosol]
   Genes: CYP2C18

545. (No4)
   2.1786e-05 prot_Q16678 [extracellular] + pmet_HMR_7056 [cytosol] -> (1aalpha,2beta,3alpha,11calpha)-1a,2,3,11c-tetrahydro-6,11-dimethylbenzo[6,7]phenanthro[3,4-b]oxirene-2,3-diol [cytosol] + H2O [cytosol] + NADP+ [cytosol]
   Genes: CYP1B1

546. (No5)
   1.177e-05 prot_P11712 [extracellular] + pmet_HMR_7056 [cytosol] -> (1aalpha,2beta,3alpha,11calpha)-1a,2,3,11c-tetrahydro-6,11-dimethylbenzo[6,7]phenanthro[3,4-b]oxirene-2,3-diol [cytosol] + H2O [cytosol] + NADP+ [cytosol]
   Genes: CYP2C9

547. (No6)
   2.1786e-05 prot_P10632 [extracellular] + pmet_HMR_7056 [cytosol] -> (1aalpha,2beta,3alpha,11calpha)-1a,2,3,11c-tetrahydro-6,11-dimethylbenzo[6,7]phenanthro[3,4-b]oxirene-2,3-diol [cytosol] + H2O [cytosol] + NADP+ [cytosol]
   Genes: CYP2C8

548. (No7)
   2.1786e-05 prot_P04798 [extracellular] + pmet_HMR_7056 [cytosol] -> (1aalpha,2beta,3alpha,11calpha)-1a,2,3,11c-tetrahydro-6,11-dimethylbenzo[6,7]phenanthro[3,4-b]oxirene-2,3-diol [cytosol] + H2O [cytosol] + NADP+ [cytosol]
   Genes: CYP1A1

549. (No8)
   2.1786e-05 prot_P08684 [extracellular] + pmet_HMR_7056 [cytosol] -> (1aalpha,2beta,3alpha,11calpha)-1a,2,3,11c-tetrahydro-6,11-dimethylbenzo[6,7]phenanthro[3,4-b]oxirene-2,3-diol [cytosol] + H2O [cytosol] + NADP+ [cytosol]
   Genes: CYP3A4

550. (No9)
   2.1786e-05 prot_P24462 [extracellular] + pmet_HMR_7056 [cytosol] -> (1aalpha,2beta,3alpha,11calpha)-1a,2,3,11c-tetrahydro-6,11-dimethylbenzo[6,7]phenanthro[3,4-b]oxirene-2,3-diol [cytosol] + H2O [cytosol] + NADP+ [cytosol]
   Genes: CYP3A7

551. (No10)
   1.177e-05 prot_P33261 [extracellular] + pmet_HMR_7056 [cytosol] -> (1aalpha,2beta,3alpha,11calpha)-1a,2,3,11c-tetrahydro-6,11-dimethylbenzo[6,7]phenanthro[3,4-b]oxirene-2,3-diol [cytosol] + H2O [cytosol] + NADP+ [cytosol]
   Genes: CYP2C19

552. (arm)
   7,12-dimethylbenz[a]anthracene + H+ + NADPH + O2 -> pmet_HMR_7053  (cytosol)
   Genes: CYP3A43 or CYP3A5 or CYP2C18 or CYP1B1 or CYP2C9 or CYP2C8 or CYP1A1 or CYP3A4 or CYP3A7 or CYP2C19

553. (No1)
   2.1786e-05 prot_Q9HB55 [extracellular] + pmet_HMR_7053 [cytosol] -> 7-hydroxymethyl-12-methylbenz[a]anthracene [cytosol] + H2O [cytosol] + NADP+ [cytosol]
   Genes: CYP3A43

554. (No1)
   7-hydroxymethyl-12-methylbenz[a]anthracene [cytosol] + PAPS [cytosol] + 0.010381 prot_Q06520 [extracellular] -> 7-hydroxymethyl-12-methylbenz[a]anthracene sulfate [cytosol] + PAP [cytosol]
   Genes: SULT2A1

555. (No2)
   2.1786e-05 prot_P20815 [extracellular] + pmet_HMR_7053 [cytosol] -> 7-hydroxymethyl-12-methylbenz[a]anthracene [cytosol] + H2O [cytosol] + NADP+ [cytosol]
   Genes: CYP3A5

556. (No3)
   2.1786e-05 prot_P33260 [extracellular] + pmet_HMR_7053 [cytosol] -> 7-hydroxymethyl-12-methylbenz[a]anthracene [cytosol] + H2O [cytosol] + NADP+ [cytosol]
   Genes: CYP2C18

557. (No4)
   2.1786e-05 prot_Q16678 [extracellular] + pmet_HMR_7053 [cytosol] -> 7-hydroxymethyl-12-methylbenz[a]anthracene [cytosol] + H2O [cytosol] + NADP+ [cytosol]
   Genes: CYP1B1

558. (No5)
   1.177e-05 prot_P11712 [extracellular] + pmet_HMR_7053 [cytosol] -> 7-hydroxymethyl-12-methylbenz[a]anthracene [cytosol] + H2O [cytosol] + NADP+ [cytosol]
   Genes: CYP2C9

559. (No6)
   2.1786e-05 prot_P10632 [extracellular] + pmet_HMR_7053 [cytosol] -> 7-hydroxymethyl-12-methylbenz[a]anthracene [cytosol] + H2O [cytosol] + NADP+ [cytosol]
   Genes: CYP2C8

560. (No7)
   2.1786e-05 prot_P04798 [extracellular] + pmet_HMR_7053 [cytosol] -> 7-hydroxymethyl-12-methylbenz[a]anthracene [cytosol] + H2O [cytosol] + NADP+ [cytosol]
   Genes: CYP1A1

561. (No8)
   2.1786e-05 prot_P08684 [extracellular] + pmet_HMR_7053 [cytosol] -> 7-hydroxymethyl-12-methylbenz[a]anthracene [cytosol] + H2O [cytosol] + NADP+ [cytosol]
   Genes: CYP3A4

562. (No9)
   2.1786e-05 prot_P24462 [extracellular] + pmet_HMR_7053 [cytosol] -> 7-hydroxymethyl-12-methylbenz[a]anthracene [cytosol] + H2O [cytosol] + NADP+ [cytosol]
   Genes: CYP3A7

563. (No10)
   1.177e-05 prot_P33261 [extracellular] + pmet_HMR_7053 [cytosol] -> 7-hydroxymethyl-12-methylbenz[a]anthracene [cytosol] + H2O [cytosol] + NADP+ [cytosol]
   Genes: CYP2C19

564. (arm)
   7,12-dimethylbenz[a]anthracene + H+ + NADPH + O2 -> pmet_HMR_7054  (cytosol)
   Genes: CYP3A43 or CYP3A5 or CYP2C18 or CYP1B1 or CYP2C9 or CYP2C8 or CYP1A1 or CYP3A4 or CYP3A7 or CYP2C19 or CYP3A7-CYP3A51P

565. (No1)
   2.1786e-05 prot_Q9HB55 [extracellular] + pmet_HMR_7054 [cytosol] -> 7,12-dimethylbenz[a]anthracene 5,6-oxide [cytosol] + H2O [cytosol] + NADP+ [cytosol]
   Genes: CYP3A43

566. (No1)
   7,12-dimethylbenz[a]anthracene 5,6-oxide [cytosol] + H2O [cytosol] + 0.00020745 prot_P07099 [extracellular] -> trans-5,6-dihydro-5,6-dihydroxy-7,12-dimethylbenz[a]anthracene [cytosol]
   Genes: EPHX1

567. (No2)
   2.1786e-05 prot_P20815 [extracellular] + pmet_HMR_7054 [cytosol] -> 7,12-dimethylbenz[a]anthracene 5,6-oxide [cytosol] + H2O [cytosol] + NADP+ [cytosol]
   Genes: CYP3A5

568. (No3)
   2.1786e-05 prot_P33260 [extracellular] + pmet_HMR_7054 [cytosol] -> 7,12-dimethylbenz[a]anthracene 5,6-oxide [cytosol] + H2O [cytosol] + NADP+ [cytosol]
   Genes: CYP2C18

569. (No4)
   2.1786e-05 prot_Q16678 [extracellular] + pmet_HMR_7054 [cytosol] -> 7,12-dimethylbenz[a]anthracene 5,6-oxide [cytosol] + H2O [cytosol] + NADP+ [cytosol]
   Genes: CYP1B1

570. (No5)
   1.177e-05 prot_P11712 [extracellular] + pmet_HMR_7054 [cytosol] -> 7,12-dimethylbenz[a]anthracene 5,6-oxide [cytosol] + H2O [cytosol] + NADP+ [cytosol]
   Genes: CYP2C9

571. (No6)
   2.1786e-05 prot_P10632 [extracellular] + pmet_HMR_7054 [cytosol] -> 7,12-dimethylbenz[a]anthracene 5,6-oxide [cytosol] + H2O [cytosol] + NADP+ [cytosol]
   Genes: CYP2C8

572. (No7)
   2.1786e-05 prot_P04798 [extracellular] + pmet_HMR_7054 [cytosol] -> 7,12-dimethylbenz[a]anthracene 5,6-oxide [cytosol] + H2O [cytosol] + NADP+ [cytosol]
   Genes: CYP1A1

573. (No8)
   2.1786e-05 prot_P08684 [extracellular] + pmet_HMR_7054 [cytosol] -> 7,12-dimethylbenz[a]anthracene 5,6-oxide [cytosol] + H2O [cytosol] + NADP+ [cytosol]
   Genes: CYP3A4

574. (No9)
   2.1786e-05 prot_P24462 [extracellular] + pmet_HMR_7054 [cytosol] -> 7,12-dimethylbenz[a]anthracene 5,6-oxide [cytosol] + H2O [cytosol] + NADP+ [cytosol]
   Genes: CYP3A7

575. (No10)
   1.177e-05 prot_P33261 [extracellular] + pmet_HMR_7054 [cytosol] -> 7,12-dimethylbenz[a]anthracene 5,6-oxide [cytosol] + H2O [cytosol] + NADP+ [cytosol]
   Genes: CYP2C19

576. (arm)
   4-(n-nitrosomethylamino)-1-(3-pyridyl)-1-butanone + H+ + NADPH -> pmet_HMR_7059  (cytosol)
   Genes: DHDH or HSD11B1 or AKR1C2 or CBR1 or CBR3 or AKR1C1 or AKR1C3 or AKR1C4

577. (No1)
   0.00047483 prot_Q9UQ10 [extracellular] + pmet_HMR_7059 [cytosol] -> 4-(methylnitrosamino)-1-(3-pyridyl)-1-butanol [cytosol] + NADP+ [cytosol]
   Genes: DHDH

578. (arm)
   4-(methylnitrosamino)-1-(3-pyridyl)-1-butanol + UDP-glucuronate -> pmet_HMR_7065  (cytosol)
   Genes: UGT2B10 or UGT2A3 or UGT2B28 or UGT3A1 or UGT2B4 or UGT1A6 or UGT3A2 or UGT2B7 or UGT2A1 or UGT2B15 or UGT2B17 or UGT2B11 or UGT1A5 or UGT1A9 or UGT1A1 or ENSG00000242366 or UGT1A10 or UGT1A3 or UGT1A7 or UGT1A4 or ENSG00000275190 or ENSG00000277132 or ENSG00000278216

579. (No1)
   1.9399e-07 prot_P36537 [extracellular] + pmet_HMR_7065 [cytosol] -> 4-(methylnitrosamino)-1-(3-pyridyl)-1-butanol glucuronide [cytosol] + UDP [cytosol]
   Genes: UGT2B10

580. (No2)
   1.9399e-07 prot_Q6UWM9 [extracellular] + pmet_HMR_7065 [cytosol] -> 4-(methylnitrosamino)-1-(3-pyridyl)-1-butanol glucuronide [cytosol] + UDP [cytosol]
   Genes: UGT2A3

581. (No3)
   1.9399e-07 prot_Q9BY64 [extracellular] + pmet_HMR_7065 [cytosol] -> 4-(methylnitrosamino)-1-(3-pyridyl)-1-butanol glucuronide [cytosol] + UDP [cytosol]
   Genes: UGT2B28

582. (No4)
   1.9399e-07 prot_Q6NUS8 [extracellular] + pmet_HMR_7065 [cytosol] -> 4-(methylnitrosamino)-1-(3-pyridyl)-1-butanol glucuronide [cytosol] + UDP [cytosol]
   Genes: UGT3A1

583. (No5)
   1.9399e-07 prot_P06133 [extracellular] + pmet_HMR_7065 [cytosol] -> 4-(methylnitrosamino)-1-(3-pyridyl)-1-butanol glucuronide [cytosol] + UDP [cytosol]
   Genes: UGT2B4

584. (No6)
   1.9399e-07 prot_P19224 [extracellular] + pmet_HMR_7065 [cytosol] -> 4-(methylnitrosamino)-1-(3-pyridyl)-1-butanol glucuronide [cytosol] + UDP [cytosol]
   Genes: UGT1A6